One subsystem of B_wexlerae (DriesClose/Validation-PaRMMoSaHN), a genome-scale metabolic model of an organism or community that the file does not name: 26 reactions and 3 genes.

- NAD + Glycerol <-> H+ + NADH + D-Glyceraldehyde in the cytosol. Glycerol:NAD+ oxidoreductase (EC 1.1.1.1), encoded by KMAKEL_11665 or KMAKEL_16290.
- NADP + Glycerol <-> H+ + NADPH + D-Glyceraldehyde in the cytosol. Glycerol:NADP+ oxidoreductase (EC 1.1.1.21, 1.1.1.139), encoded by KMAKEL_02950 or KMAKEL_16290.
- NADP + Xylitol <-> H+ + NADPH + Xylose in the cytosol. Xylitol:NADP+ oxidoreductase (EC 1.1.1.21, 1.1.1.139), encoded by KMAKEL_16290.
- NAD + L-Lyxitol <-> H+ + NADH + L-Arabinose in the cytosol. L-Arabitol:NAD+ 1-oxidoreductase (EC 1.1.1.21, 1.1.1.139), encoded by KMAKEL_16290.
- NADP + L-Lyxitol <-> H+ + NADPH + L-Arabinose in the cytosol. L-Arabitol:NADP+ 1-oxidoreductase (EC 1.1.1.21, 1.1.1.139), encoded by KMAKEL_16290.
- NADP + Sorbitol <-> H+ + D-Glucose + NADPH in the cytosol. D-Glucitol:NADP+ 1-oxidoreductase (EC 1.1.1.21, 1.1.1.139), encoded by KMAKEL_16290.
- NADP + 1,2-Propanediol <-> H+ + NADPH + Lactaldehyde in the cytosol. Propane-1,2-diol:NAD+ 1-oxidoreductase (EC 1.1.1.21, 1.1.1.139), encoded by KMAKEL_16290.
- NAD + Lactaldehyde <-> H+ + NADH + 2-Oxopropanal in the cytosol. Lactaldehyde:NAD+ 1-oxidoreductase (EC 1.1.1.21, 1.1.1.139), encoded by KMAKEL_16290.
- NAD + D-Lactaldehyde <-> H+ + NADH + 2-Oxopropanal in the cytosol. (R)-Lactaldehyde:NAD+ oxidoreductase (EC 1.1.1.78), encoded by KMAKEL_16290.
- NAD + L-Lactaldehyde <-> H+ + NADH + 2-Oxopropanal in the cytosol. Lactaldehyde:NAD+ 1-oxidoreductase (EC 1.1.1.21, 1.1.1.139), encoded by KMAKEL_16290.
- NAD + Alditol <-> H+ + NADH + Aldose in the cytosol. Alditol:NAD+ 1-oxidoreductase (EC 1.1.1.21, 1.1.1.139), encoded by KMAKEL_16290.
- NADP + Alditol <-> H+ + NADPH + Aldose in the cytosol. Alditol:NADP+ 1-oxidoreductase (EC 1.1.1.21, 1.1.1.139), encoded by KMAKEL_16290.
- H+ + NADH + Galactose <-> NAD + Dulcose in the cytosol. galactitol:NAD+ 1-oxidoreductase (EC 1.1.1.21, 1.1.1.139), encoded by KMAKEL_16290.
- H+ + NADPH + Galactose <-> NADP + Dulcose in the cytosol. galactitol:NADP+ 1-oxidoreductase (EC 1.1.1.21, 1.1.1.139), encoded by KMAKEL_16290.
- H+ + NADH + beta D-Galactose <-> NAD + Dulcose in the cytosol. galactitol:NAD+ 1-oxidoreductase (EC 1.1.1.21, 1.1.1.139), encoded by KMAKEL_16290.
- H+ + NADH + alpha-D-Galactose <-> NAD + Dulcose in the cytosol. galactitol:NAD+ 1-oxidoreductase (EC 1.1.1.21, 1.1.1.139), encoded by KMAKEL_16290.
- H+ + NADPH + beta D-Galactose <-> NADP + Dulcose in the cytosol. galactitol:NADP+ 1-oxidoreductase (EC 1.1.1.21, 1.1.1.139), encoded by KMAKEL_16290.
- H+ + NADPH + alpha-D-Galactose <-> NADP + Dulcose in the cytosol. galactitol:NADP+ 1-oxidoreductase (EC 1.1.1.21, 1.1.1.139), encoded by KMAKEL_16290.
- NADP + Xylitol <-> H+ + NADPH + alpha-D-Xylose in the cytosol. xylitol:NADP+ oxidoreductase (EC 1.1.1.21, 1.1.1.139), encoded by KMAKEL_16290.
- NADP + Xylitol <-> H+ + NADPH + beta-D-Xylose in the cytosol. xylitol:NADP+ oxidoreductase (EC 1.1.1.21, 1.1.1.139), encoded by KMAKEL_16290.
- NAD + L-Lyxitol <-> H+ + NADH + beta-L-Arabinose in the cytosol. L-Arabitol:NAD+ 1-oxidoreductase (EC 1.1.1.21, 1.1.1.139), encoded by KMAKEL_16290.
- NADP + L-Lyxitol <-> H+ + NADPH + beta-L-Arabinose in the cytosol. L-Arabitol:NADP+ 1-oxidoreductase (EC 1.1.1.21, 1.1.1.139), encoded by KMAKEL_16290.
- NAD + L-Lyxitol <-> H+ + NADH + alpha-L-Arabinose in the cytosol. L-Arabitol:NAD+ 1-oxidoreductase (EC 1.1.1.21, 1.1.1.139), encoded by KMAKEL_16290.
- NADP + L-Lyxitol <-> H+ + NADPH + alpha-L-Arabinose in the cytosol. L-Arabitol:NADP+ 1-oxidoreductase (EC 1.1.1.21, 1.1.1.139), encoded by KMAKEL_16290.
- NADP + (2S)-propane-1,2-diol <-> H+ + NADPH + L-Lactaldehyde in the cytosol. Propane-1,2-diol:NAD+ 1-oxidoreductase (EC 1.1.1.21, 1.1.1.139), encoded by KMAKEL_16290.
- NADP + (R)-1,2-Propanediol <-> H+ + NADPH + D-Lactaldehyde in the cytosol. Propane-1,2-diol:NAD+ 1-oxidoreductase (EC 1.1.1.21, 1.1.1.139), encoded by KMAKEL_16290.

Genes: KMAKEL_11665, KMAKEL_16290, KMAKEL_02950

Subsystem: D-galactose degradation IV